mixed acid fermentation in an organism or community that the file does not name
Subsystem of Rpom_0 (C-CoMP-STC/rpom-fba), a genome-scale metabolic model of an organism or community that the file does not name. It holds 10 reactions and 9 genes.
The model file names no subsystems; reactions are grouped by the subsystem or pathway that their identifiers have in BiGG, VMH, KEGG or MetaCyc, so a group may be only a fragment of its pathway.

1. (S)-Malate hydro-lyase (FUMHYDR-RXN), EC 4.2.1.2
   (S)-malate => fumarate + H2O  (cytosol)
   Genes: x(380) or x(379)

2. FRD (R601-RXN), EC 1.3.5.4
   fumarate + a menaquinol => a menaquinone + succinate  (cytosol)
   Genes: x(898)

3. (S)-malate:NAD+ oxidoreductase (MALATE-DEH-RXN), EC 1.1.1.37
   (S)-malate + NAD+ <=> NADH + oxaloacetate + H+  (cytosol)
   Genes: x(1061)

4. Citrate oxaloacetate-lyase ((pro-3S)-CH2COO- -> acetyl-CoA) (CITSYN-RXN), EC 2.3.3.1, 2.3.3.16
   acetyl-CoA + oxaloacetate + H2O => citrate + CoA + H+  (cytosol)
   Genes: x(785)

5. citrate hydro-lyase (ACONITATEDEHYDR-RXN)
   citrate <=> cis-aconitate + H2O  (cytosol)
   Genes: x(406)

6. 2-methylaconitate hydratase (ACONITATEHYDR-RXN)
   cis-aconitate + H2O <=> D-threo-isocitrate  (cytosol)
   Genes: x(406)

7. IDH (ambiguous) (ISOCITDEH-RXN), EC 1.1.1.42
   NADP+ + D-threo-isocitrate <=> 2-oxoglutarate + CO2 + NADPH  (cytosol)
   Genes: x(872)

8. PEP carboxylase (PEPCARBOX-RXN), EC 4.1.1.31
   hydrogencarbonate + phosphoenolpyruvate => oxaloacetate + phosphate  (cytosol)
   Genes: x(867)

9. Acetyl-CoA:formate C-acetyltransferase (PYRUVFORMLY-RXN), EC 2.3.1.54
   CoA + pyruvate => acetyl-CoA + formate  (cytosol)

10. Formate-hydrogen lyase (FHLMULTI-RXN)
   formate + H+ => CO2 + H2  (cytosol)